One subsystem of AGORA2 Streptococcus mitis SK575, a genome-scale metabolic model of Streptococcus mitis SK575, version 2.01: 3 reactions and 7 genes.

- (S)-2-Acetolactate + H+ => (R)-Acetoin + CO2 in the cytosol. acetolactate decarboxylase (EC 4.1.1.5), encoded by WP_000360320.1 or HMPREF1048_RS10140.
- (R)-Acetoin + CoA + NAD+ <=> Acetaldehyde + Acetyl-CoA + H+ + NADH in the cytosol. acetoin dehydrogenase complex (EC 2.3.1.190), encoded by HMPREF1048_RS04960 and HMPREF1048_RS04965 and HMPREF1048_RS04975 and HMPREF1048_RS04970.
- R R 2 3 Butanediol + NAD+ <=> (R)-Acetoin + H+ + NADH in the cytosol. R R butanediol dehydrogenase (EC 1.1.1.4), encoded by HMPREF1048_RS04660.

Subsystem: Butanoate metabolism